One subsystem of Path2Models BMID000000141123, a genome-scale metabolic model of Geobacillus sp. (strain C56-T3): 3 reactions and 7 genes.
The model assigns no subsystems; reactions are grouped by the KEGG pathway of their KEGG reaction, so a group may be only a fragment of its pathway. Arrows are two-way because the pipeline did not curate directions.

reaction | equation | compartment | EC | gene rule | PMID
D-alanine:D-alanine ligase (ADP-forming) | H(+) + D-alanyl-D-alanine + ADP + phosphate ⇌ 2 D-alanine zwitterion + ATP | intracellular | 6.3.2.4 | GC56T3_0203 or MetaCyc_GI2V_238_MONOMER | -
D-Alanine:2-oxoglutarate aminotransferase | pyruvate + D-glutamate ⇌ D-alanine zwitterion + 2-oxoglutarate | intracellular | 2.6.1.21 | GC56T3_2889 or MetaCyc_GI2V_2981_MONOMER or MetaCyc_GI2V_897_MONOMER | -
alanine racemase | D-alanine zwitterion ⇌ L-alanine zwitterion | intracellular | 5.1.1.1 | GC56T3_0210 or MetaCyc_GI2V_245_MONOMER | -

Genes: GC56T3_0203, MetaCyc_GI2V_238_MONOMER, GC56T3_2889, MetaCyc_GI2V_2981_MONOMER, MetaCyc_GI2V_897_MONOMER, GC56T3_0210, MetaCyc_GI2V_245_MONOMER

Subsystem: D-Alanine metabolism